beta-Alanine Metabolism (PW466739)

Organism: Escherichia coli 042
Category: Metabolic
Propagated by homology from PW000896

Summary
Beta-Alanine metabolism starts as a product of aspartate metabolism. Aspartate is decarboxylated by aspartate 1-decarboxylase, releasing carbon dioxide and beta-alanine. Beta-Alanine is then metabolized through a pantothenate synthease resulting in pantothenic acid. Pantothenic acid then undergoes phosphorylation through an ATP-driven pantothenate kinase, resulting in D-4-phosphopantothenate. Pantothenate, vitamin B5, is a precursor for synthesis of 4'-phosphopantetheine moiety of coenzyme A and acyl carrier protein. Plants and microorganisms can synthesize pantothenate de novo, but animals must obtain it from diet. Enzymes of beta-alanine metabolism are targets for anti-microbial drugs.